# Nucleotide metabolism - Sinorhizobium numidicum
KEGG pathway enu01232
Organism: Sinorhizobium numidicum (Prokaryotes > Bacteria > Alphaproteobacteria > Sinorhizobium)
The steps and any description are KEGG's general ones. This genome's genes are matched to them by orthology.
Class: Pathway map

[Guanine ribonucleotide biosynthesis, IMP => GDP,GTP (module M00050, complete in this genome)]
Step 1: IMP => Xanthosine 5'-phosphate. IMP + NAD+ + H2O <=> Xanthosine 5'-phosphate + NADH + H+ (R01130, EC 1.1.1.205). Catalysed by IMP dehydrogenase: guaB (PYH37_002978).
Step 2: Xanthosine 5'-phosphate => GMP. ATP + Xanthosine 5'-phosphate + Ammonia <=> AMP + Diphosphate + GMP (R01230, EC 6.3.5.2). Catalysed by GMP synthase (glutamine-hydrolysing): guaA (PYH37_002507), PYH37_005622. Alternatively: ATP + Xanthosine 5'-phosphate + L-Glutamine + H2O <=> AMP + Diphosphate + GMP + L-Glutamate (R01231, EC 6.3.5.2). Catalysed by GMP synthase (glutamine-hydrolysing): guaA, PYH37_005622.
Step 3: GMP <=> GDP. ATP + GMP <=> ADP + GDP (R00332, EC 2.7.4.8). Catalysed by guanylate kinase: gmk (PYH37_003385).
Step 4: GDP <=> GTP. ATP + GDP <=> ADP + GTP (R00330, EC 2.7.4.6). Catalysed by nucleoside-diphosphate kinase: ndk (PYH37_003402).

[Pyrimidine ribonucleotide biosynthesis, UMP => UDP/UTP,CDP/CTP (module M00052, complete in this genome)]
Step 1: UMP <=> UDP. ATP + UMP <=> ADP + UDP (R00158, EC 2.7.4.22). Catalysed by uridylate kinase: pyrH (PYH37_003746).
Step 2: UDP <=> UTP. ATP + UDP <=> ADP + UTP (R00156, EC 2.7.4.6). Catalysed by nucleoside-diphosphate kinase: ndk.
Step 3: UTP => CTP. ATP + UTP + Ammonia <=> ADP + Orthophosphate + CTP (R00571, EC 6.3.4.2). Catalysed by CTP synthase: PYH37_003687. Alternatively: ATP + UTP + L-Glutamine + H2O <=> ADP + Orthophosphate + CTP + L-Glutamate (R00573, EC 6.3.4.2). Catalysed by CTP synthase: PYH37_003687.
Step 4: CTP <=> CDP. ATP + CDP <=> ADP + CTP (R00570, EC 2.7.4.6). Catalysed by nucleoside-diphosphate kinase: ndk.

[Adenine ribonucleotide degradation, AMP => Urate (module M00958, complete in this genome)]
Step 1: AMP => IMP. Reaction R00181. No gene is listed for this step.
Step 2: IMP => Inosine. IMP + H2O <=> Inosine + Orthophosphate (R01126, EC 3.1.3.5). Catalysed by 5'/3'-nucleotidase: surE (PYH37_003782); 5'-nucleotidase / UDP-sugar diphosphatase: PYH37_005360.
Step 3: From the substrate of step 1: AMP => Adenosine. AMP + H2O <=> Adenosine + Orthophosphate (R00183, EC 3.1.3.5). Catalysed by 5'/3'-nucleotidase: surE; 5'-nucleotidase / UDP-sugar diphosphatase: PYH37_005360.
Step 4: Adenosine => Inosine. Adenosine + H2O <=> Inosine + Ammonia (R01560, EC 3.5.4.4). Catalysed by adenosine deaminase: PYH37_002326; purine-nucleoside/S-methyl-5'-thioadenosine phosphorylase / adenosine deaminase: pgeF (PYH37_004818).
Step 5: Inosine <=> Hypoxanthine. Inosine + Orthophosphate <=> Hypoxanthine + alpha-D-Ribose 1-phosphate (R01863, EC 2.4.2.1). Catalysed by purine-nucleoside phosphorylase: PYH37_002321; purine-nucleoside/S-methyl-5'-thioadenosine phosphorylase / adenosine deaminase: pgeF.
Step 6: Hypoxanthine => Xanthine. Hypoxanthine + NAD+ + H2O <=> Xanthine + NADH + H+ (R01768, EC 1.17.1.4). Catalysed by xanthine dehydrogenase YagR molybdenum-binding subunit: PYH37_000163, PYH37_005097; xanthine dehydrogenase YagS FAD-binding subunit: PYH37_000164, PYH37_005096; xanthine dehydrogenase small subunit: xdhA (PYH37_000946), xdhA (PYH37_004896); xanthine dehydrogenase large subunit: xdhB (PYH37_000945), xdhB (PYH37_004897); xanthine dehydrogenase YagT iron-sulfur-binding subunit: PYH37_000165, paoA (PYH37_005095).
Step 7: Xanthine => Urate. Xanthine + NAD+ + H2O <=> Urate + NADH + H+ (R02103, EC 1.17.1.4). Catalysed by xanthine dehydrogenase YagR molybdenum-binding subunit: PYH37_000163, PYH37_005097; xanthine dehydrogenase YagS FAD-binding subunit: PYH37_000164, PYH37_005096; xanthine dehydrogenase small subunit: xdhA; xanthine dehydrogenase large subunit: xdhB; xanthine dehydrogenase YagT iron-sulfur-binding subunit: PYH37_000165, paoA.

[Adenine ribonucleotide biosynthesis, IMP => ADP,ATP (module M00049, complete in this genome)]
Step 1: IMP => N6-(1,2-Dicarboxyethyl)-AMP. GTP + IMP + L-Aspartate <=> GDP + Orthophosphate + N6-(1,2-Dicarboxyethyl)-AMP (R01135, EC 6.3.4.4). Catalysed by adenylosuccinate synthase: PYH37_002134, PYH37_005280.
Step 2: N6-(1,2-Dicarboxyethyl)-AMP => AMP. N6-(1,2-Dicarboxyethyl)-AMP <=> Fumarate + AMP (R01083, EC 4.3.2.2). Catalysed by adenylosuccinate lyase: purB (PYH37_004150).
Step 3: AMP <=> ADP. ATP + AMP <=> 2 ADP (R00127, EC 2.7.4.3). Catalysed by adenylate kinase: PYH37_003623.
Step 4: ADP <=> ATP. ATP + NDP <=> ADP + Nucleoside triphosphate (R00331, EC 2.7.4.6). Catalysed by nucleoside-diphosphate kinase: ndk.

[Guanine ribonucleotide degradation, GMP => Urate (module M00959, complete in this genome)]
Step 1: GMP => Guanosine. GMP + H2O <=> Guanosine + Orthophosphate (R01227, EC 3.1.3.5). Catalysed by 5'/3'-nucleotidase: surE; 5'-nucleotidase / UDP-sugar diphosphatase: PYH37_005360.
Step 2: Guanosine <=> Guanine. Guanosine + Orthophosphate <=> Guanine + alpha-D-Ribose 1-phosphate (R02147, EC 2.4.2.1). Catalysed by purine-nucleoside phosphorylase: PYH37_002321; purine-nucleoside/S-methyl-5'-thioadenosine phosphorylase / adenosine deaminase: pgeF.
Step 3: Guanine => Xanthine. Guanine + H2O <=> Xanthine + Ammonia (R01676, EC 3.5.4.3). Catalysed by guanine deaminase: guaD (PYH37_000940), guaD (PYH37_004900).
Step 4: Xanthine => Urate. Reaction R02103 (PYH37_000163, PYH37_005097, PYH37_000164, PYH37_005096, xdhA, xdhB, PYH37_000165, paoA), as in step 7 of module M00958.

[Deoxyribonucleotide biosynthesis, ADP/GDP/CDP/UDP => dATP/dGTP/dCTP/dUTP (module M00053, partly present)]
Step 1: ADP => dADP. dADP + Thioredoxin disulfide + H2O <=> Thioredoxin + ADP (R02017, EC 1.17.4.1). Catalysed by ribonucleoside-diphosphate reductase alpha chain: PYH37_004110.
Step 2: dADP <=> dATP. ATP + dADP <=> ADP + dATP (R01137, EC 2.7.4.6). Catalysed by nucleoside-diphosphate kinase: ndk.
Step 3: New starting compound: GDP => dGDP. dGDP + Thioredoxin disulfide + H2O <=> GDP + Thioredoxin (R02019, EC 1.17.4.1). Catalysed by ribonucleoside-diphosphate reductase alpha chain: PYH37_004110.
Step 4: dGDP <=> dGTP. ATP + dGDP <=> ADP + dGTP (R01857, EC 2.7.4.6). Catalysed by nucleoside-diphosphate kinase: ndk.
Step 5: New starting compound: CDP => dCDP. dCDP + Thioredoxin disulfide + H2O <=> Thioredoxin + CDP (R02024, EC 1.17.4.1). Catalysed by ribonucleoside-diphosphate reductase alpha chain: PYH37_004110.
Step 6: dCDP <=> dCTP. ATP + dCDP <=> ADP + dCTP (R02326, EC 2.7.4.6). Catalysed by nucleoside-diphosphate kinase: ndk.
Step 7: New starting compound: UDP <=> dUDP. dUDP + Thioredoxin disulfide + H2O <=> Thioredoxin + UDP (R02018, EC 1.17.4.1). Catalysed by ribonucleoside-diphosphate reductase alpha chain: PYH37_004110.
Step 8: dUDP <=> dUTP. ATP + dUDP <=> ADP + dUTP (R02331, EC 2.7.4.6). Catalysed by nucleoside-diphosphate kinase: ndk.

[Pyrimidine deoxyribonucleotide biosynthesis, UDP => dTTP (module M00938, partly present)]
Step 1: UDP <=> dUDP. Reaction R02018 (PYH37_004110), as in step 7 of module M00053.
Step 2: dUDP <=> dUTP. Reaction R02331 (ndk), as in step 8 of module M00053.
Step 3: dUTP => dUMP. dUTP + H2O <=> dUMP + Diphosphate (R02100, EC 3.6.1.23). Catalysed by dUTP diphosphatase: dut (PYH37_002545).
Step 4: dUMP => dTMP. dUMP + 5,10-Methylenetetrahydrofolate <=> Dihydrofolate + dTMP (R02101, EC 2.1.1.45). Catalysed by thymidylate synthase: PYH37_004588.
Step 5: dTMP => dTDP. ATP + dTMP <=> ADP + dTDP (R02094, EC 2.7.4.9). Catalysed by dTMP kinase: tmk (PYH37_004050).
Step 6: dTDP <=> dTTP. ATP + dTDP <=> ADP + dTTP (R02093, EC 2.7.4.6). Catalysed by nucleoside-diphosphate kinase: ndk.

[Further reactions]
AMP => Adenine. AMP + H2O <=> Adenine + D-Ribose 5-phosphate (R00182, EC 3.2.2.4). Catalysed by AMP nucleosidase: PYH37_003280.
Adenine <=> AMP. AMP + Diphosphate <=> Adenine + 5-Phospho-alpha-D-ribose 1-diphosphate (R00190, EC 2.4.2.7). Catalysed by adenine phosphoribosyltransferase: PYH37_004842.
Adenine => Hypoxanthine. Adenine + H2O <=> Hypoxanthine + Ammonia (R01244, EC 3.5.4.2). Catalysed by adenine deaminase: ade (PYH37_004883).
Hypoxanthine => IMP. IMP + Diphosphate <=> Hypoxanthine + 5-Phospho-alpha-D-ribose 1-diphosphate (R01132, EC 2.4.2.8). Catalysed by hypoxanthine phosphoribosyltransferase: hpt (PYH37_005151).
dGTP => Deoxyguanosine. dGTP + H2O <=> Deoxyguanosine + Triphosphate (R01856, EC 3.1.5.1). Catalysed by dGTPase: PYH37_003771.
dGMP => Deoxyguanosine. dGMP + H2O <=> Deoxyguanosine + Orthophosphate (R01968, EC 3.1.3.5, 3.1.3.89). Catalysed by 5'/3'-nucleotidase: surE; 5'-nucleotidase: PYH37_002132, PYH37_003344; 5'-nucleotidase / UDP-sugar diphosphatase: PYH37_005360.
Deoxyguanosine <=> Guanine. Deoxyguanosine + Orthophosphate <=> Guanine + 2-Deoxy-D-ribose 1-phosphate (R01969, EC 2.4.2.1). Catalysed by purine-nucleoside phosphorylase: PYH37_002321.
Guanine => GMP. GMP + Diphosphate <=> Guanine + 5-Phospho-alpha-D-ribose 1-diphosphate (R01229, EC 2.4.2.22, 2.4.2.8). Catalysed by hypoxanthine phosphoribosyltransferase: hpt; xanthine phosphoribosyltransferase: gpt (PYH37_004017).
dGMP <=> dGDP. ATP + dGMP <=> ADP + dGDP (R02090, EC 2.7.4.8). Catalysed by guanylate kinase: gmk.
Cytosine => Uracil. Cytosine + H2O <=> Uracil + Ammonia (R00974, EC 3.5.4.1). Catalysed by cytosine/creatinine deaminase: PYH37_000358.
Uracil => UMP. UMP + Diphosphate <=> Uracil + 5-Phospho-alpha-D-ribose 1-diphosphate (R00966, EC 2.4.2.9). Catalysed by uracil phosphoribosyltransferase: upp (PYH37_002325).
UMP => Uridine. UMP + H2O <=> Uridine + Orthophosphate (R00963, EC 3.1.3.5). Catalysed by 5'/3'-nucleotidase: surE; 5'-nucleotidase / UDP-sugar diphosphatase: PYH37_005360.
CMP => Cytidine. CMP + H2O <=> Cytidine + Orthophosphate (R00511, EC 3.1.3.5). Catalysed by 5'/3'-nucleotidase: surE; 5'-nucleotidase / UDP-sugar diphosphatase: PYH37_005360.
CMP <=> CDP. ATP + CMP <=> ADP + CDP (R00512, EC 2.7.4.25). Catalysed by CMP/dCMP kinase: cmk (PYH37_002437).
Cytidine => Uridine. Cytidine + H2O <=> Uridine + Ammonia (R01878, EC 3.5.4.5). Catalysed by cytidine deaminase: PYH37_002320.
dUMP => dUDP. ATP + dUMP <=> ADP + dUDP (R02098, EC 2.7.4.9). Catalysed by dTMP kinase: tmk.
dUMP => Deoxyuridine. dUMP + H2O <=> Deoxyuridine + Orthophosphate (R02102, EC 3.1.3.5, 3.1.3.89). Catalysed by 5'/3'-nucleotidase: surE; 5'-nucleotidase: PYH37_002132, PYH37_003344; 5'-nucleotidase / UDP-sugar diphosphatase: PYH37_005360.
Deoxyuridine => dUMP. ATP + Deoxyuridine <=> ADP + dUMP (R02099, EC 2.7.1.21). Catalysed by thymidine kinase: PYH37_004876.
dCMP => Deoxycytidine. dCMP + H2O <=> Deoxycytidine + Orthophosphate (R01664, EC 3.1.3.5, 3.1.3.89). Catalysed by 5'/3'-nucleotidase: surE; 5'-nucleotidase: PYH37_002132, PYH37_003344; 5'-nucleotidase / UDP-sugar diphosphatase: PYH37_005360.
dCMP <=> dCDP. ATP + dCMP <=> ADP + dCDP (R01665, EC 2.7.4.25). Catalysed by CMP/dCMP kinase: cmk.
Deoxycytidine => Deoxyuridine. Deoxycytidine + H2O <=> Deoxyuridine + Ammonia (R02485, EC 3.5.4.5). Catalysed by cytidine deaminase: PYH37_002320.
dCTP => dUTP. dCTP + H2O <=> dUTP + Ammonia (R02325, EC 3.5.4.13). Catalysed by dCTP deaminase: PYH37_002729, dcd (PYH37_006206).
dTMP => Thymidine. dTMP + H2O <=> Thymidine + Orthophosphate (R01569, EC 3.1.3.5, 3.1.3.89). Catalysed by 5'/3'-nucleotidase: surE; 5'-nucleotidase: PYH37_002132, PYH37_003344; 5'-nucleotidase / UDP-sugar diphosphatase: PYH37_005360.
Thymidine => dTMP. ATP + Thymidine <=> ADP + dTMP (R01567, EC 2.7.1.21). Catalysed by thymidine kinase: PYH37_004876.
Thymidine <=> Thymine. Thymidine + Orthophosphate <=> Thymine + 2-Deoxy-D-ribose 1-phosphate (R01570, EC 2.4.2.4). Catalysed by thymidine phosphorylase: deoA (PYH37_002323).
dTTP => dTMP. dTTP + H2O <=> dTMP + Diphosphate (R11323, EC 3.6.1.9, 3.6.1.-). Catalysed by nucleoside triphosphate diphosphatase: mazG (PYH37_003715); nucleoside triphosphate pyrophosphatase: PYH37_002811, PYH37_005812.
Adenosine <=> Adenine. Adenosine + Orthophosphate <=> Adenine + alpha-D-Ribose 1-phosphate (R01561, EC 2.4.2.1). Catalysed by purine-nucleoside phosphorylase: PYH37_002321; purine-nucleoside/S-methyl-5'-thioadenosine phosphorylase / adenosine deaminase: pgeF.
Xanthine => Xanthosine 5'-phosphate. Xanthosine 5'-phosphate + Diphosphate <=> Xanthine + 5-Phospho-alpha-D-ribose 1-diphosphate (R02142, EC 2.4.2.22, 2.4.2.8). Catalysed by hypoxanthine phosphoribosyltransferase: hpt; xanthine phosphoribosyltransferase: gpt.
Xanthosine 5'-phosphate => Xanthosine. Xanthosine 5'-phosphate + H2O <=> Xanthosine + Orthophosphate (R02719, EC 3.1.3.5). Catalysed by 5'/3'-nucleotidase: surE; 5'-nucleotidase / UDP-sugar diphosphatase: PYH37_005360.
Xanthosine <=> Xanthine. Xanthosine + Orthophosphate <=> Xanthine + alpha-D-Ribose 1-phosphate (R02297, EC 2.4.2.1). Catalysed by purine-nucleoside phosphorylase: PYH37_002321.
ATP => AMP. ATP + H2O <=> AMP + Diphosphate (R00087, EC 3.6.1.9). Catalysed by nucleoside triphosphate diphosphatase: mazG.
GTP => GMP. GTP + H2O <=> GMP + Diphosphate (R00426, EC 3.6.1.9). Catalysed by nucleoside triphosphate diphosphatase: mazG.
UTP => UMP. UTP + H2O <=> UMP + Diphosphate (R00662, EC 3.6.1.9, 3.6.1.-). Catalysed by nucleoside triphosphate diphosphatase: mazG; nucleoside triphosphate pyrophosphatase: PYH37_002811, PYH37_005812.
CTP => CMP. CTP + H2O <=> CMP + Diphosphate (R00515, EC 3.6.1.9, 3.6.1.-). Catalysed by nucleoside triphosphate diphosphatase: mazG; nucleoside triphosphate pyrophosphatase: PYH37_002811, PYH37_005812.
XTP => Xanthosine 5'-phosphate. XTP + H2O <=> Xanthosine 5'-phosphate + Diphosphate (R02720, EC 3.6.1.66). Catalysed by XTP/dITP diphosphohydrolase: rdgB (PYH37_002580).
dIDP <=> dITP. ATP + dIDP <=> ADP + dITP (R03530, EC 2.7.4.6). Catalysed by nucleoside-diphosphate kinase: ndk.
dITP => 2'-Deoxyinosine 5'-phosphate. dITP + H2O <=> 2'-Deoxyinosine 5'-phosphate + Diphosphate (R03531, EC 3.6.1.66). Catalysed by XTP/dITP diphosphohydrolase: rdgB.
2'-Deoxyinosine 5'-phosphate => Deoxyinosine. 2'-Deoxyinosine 5'-phosphate + H2O <=> Deoxyinosine + Orthophosphate (R12958, EC 3.1.3.5, 3.1.3.89). Catalysed by 5'/3'-nucleotidase: surE; 5'-nucleotidase: PYH37_002132, PYH37_003344; 5'-nucleotidase / UDP-sugar diphosphatase: PYH37_005360.
Deoxyinosine <=> Hypoxanthine. Deoxyinosine + Orthophosphate <=> Hypoxanthine + 2-Deoxy-D-ribose 1-phosphate (R02748, EC 2.4.2.1). Catalysed by purine-nucleoside phosphorylase: PYH37_002321.
IDP <=> ITP. ATP + IDP <=> ADP + ITP (R00722, EC 2.7.4.6). Catalysed by nucleoside-diphosphate kinase: ndk.
dAMP <=> dADP. ATP + dAMP <=> ADP + dADP (R01547, EC 2.7.4.3). Catalysed by adenylate kinase: PYH37_003623.
dAMP => Deoxyadenosine. dAMP + H2O <=> Deoxyadenosine + Orthophosphate (R02088, EC 3.1.3.5, 3.1.3.89). Catalysed by 5'/3'-nucleotidase: surE; 5'-nucleotidase: PYH37_002132, PYH37_003344; 5'-nucleotidase / UDP-sugar diphosphatase: PYH37_005360.
Deoxyadenosine => Deoxyinosine. Deoxyadenosine + H2O <=> Deoxyinosine + Ammonia (R02556, EC 3.5.4.4). Catalysed by adenosine deaminase: PYH37_002326.
Deoxyadenosine <=> Adenine. Deoxyadenosine + Orthophosphate <=> Adenine + 2-Deoxy-D-ribose 1-phosphate (R02557, EC 2.4.2.1). Catalysed by purine-nucleoside phosphorylase: PYH37_002321.

[Modules complete in this genome]
Adenine ribonucleotide biosynthesis, IMP => ADP,ATP (M00049)
Guanine ribonucleotide biosynthesis, IMP => GDP,GTP (M00050)
Pyrimidine ribonucleotide biosynthesis, UMP => UDP/UTP,CDP/CTP (M00052)
Guanine ribonucleotide degradation, GMP => Urate (M00959)
Adenine ribonucleotide degradation, AMP => Urate (M00958)
